Purine synthesis in Salmonella enterica subsp enterica serovar Agona str 63 H 87
Subsystem of AGORA2 Salmonella enterica subsp enterica serovar Agona str 63 H 87, a genome-scale metabolic model of Salmonella enterica subsp enterica serovar Agona str 63 H 87, version 2.01. It holds 13 reactions and 13 genes.

- N6-(1,2-Dicarboxyethyl)-AMP ⇌ AMP + Fumarate in the cytosol. adenylsuccinate lyase (EC 4.3.2.2), encoded by (SA63_RS15185 or WP_000423763.1) or (WP_000423763.1 or SA63_RS15185).
- (S)-2-[5-Amino-1-(5-phospho-D-ribosyl)imidazole-4-carboxamido]succinate ⇌ 5-Amino-1-(5-Phospho-D-ribosyl)imidazole-4-carboxamide + Fumarate in the cytosol. adenylosuccinate lyase (EC 4.3.2.2), encoded by (WP_000423763.1 or SA63_RS15185) or (WP_000423763.1 or SA63_RS15185).
- 10-Formyltetrahydrofolate + 5-Amino-1-(5-Phospho-D-ribosyl)imidazole-4-carboxamide ⇌ 5-Formamido-1-(5-phospho-D-ribosyl)imidazole-4-carboxamide + 5,6,7,8-Tetrahydrofolate in the cytosol. Phosphoribosylaminoimidazolecarboxamide Formyltransferase (EC 2.1.2.3), encoded by 1265619.3.2637_12.peg.
- H2O + IMP ⇌ 5-Formamido-1-(5-phospho-D-ribosyl)imidazole-4-carboxamide in the cytosol. IMP Cyclohydrolase (EC 2.1.2.3, 3.5.4.10), encoded by 1265619.3.2637_12.peg.
- L-glutamine + H2O + 5-Phospho-alpha-D-ribose 1-diphosphate → L-glutamate + Diphosphate + 5-Phospho-beta-D-ribosylamine in the cytosol. Glutamine Phosphoribosyldiphosphate Amidotransferase (EC 2.4.2.14), encoded by 1265619.3.418.peg.
- ATP + Glycine + 5-Phospho-beta-D-ribosylamine → ADP + N1-(5-Phospho-D-ribosyl)glycinamide + H+ + phosphate in the cytosol. phosphoribosylglycinamide synthetase (EC 6.3.4.13), encoded by 1265619.3.2638.peg.
- 10-Formyltetrahydrofolate + N1-(5-Phospho-D-ribosyl)glycinamide → N2-Formyl-N1-(5-phospho-D-ribosyl)glycinamide + H+ + 5,6,7,8-Tetrahydrofolate in the cytosol. phosphoribosylglycinamide formyltransferase, irreversible (EC 2.1.2.2), encoded by 1265619.3.2507_3.peg.
- ATP + N2-Formyl-N1-(5-phospho-D-ribosyl)glycinamide + L-glutamine + H2O → ADP + 2-(Formamido)-N1-(5-phospho-D-ribosyl)acetamidine + L-glutamate + H+ + phosphate in the cytosol. Phosphoribosylformylglycinamidine Synthase (EC 6.3.5.3), encoded by 1265619.3.4366_5_6.peg or 1265619.3.4366_5_6.peg.
- ATP + 2-(Formamido)-N1-(5-phospho-D-ribosyl)acetamidine → ADP + 5-amino-1-(5-phospho-D-ribosyl)imidazole + 2 H+ + phosphate in the cytosol. phosphoribosylaminoimidazole synthase (EC 6.3.3.1), encoded by 1265619.3.2508_8.peg.
- 5-amino-1-(5-phospho-D-ribosyl)imidazole + ATP + Bicarbonate → 5-amino-1-(5-phospho-D-ribosyl)imidazole-4-carboxylate + ADP + H+ + phosphate in the cytosol. Phosphoribosylaminoimidazole carboxylase (EC 4.1.1.21), encoded by 1265619.3.1001_15.peg.
- 5-amino-1-(5-phospho-D-ribosyl)imidazole-4-carboxylate + L-aspartate + ATP → (S)-2-[5-Amino-1-(5-phospho-D-ribosyl)imidazole-4-carboxamido]succinate + ADP + H+ + phosphate in the cytosol. phosphoribosylaminoimidazolesuccinocarboxamide synthase (EC 6.3.2.6), encoded by 1265619.3.2523_10.peg.
- ATP + Formate + N1-(5-Phospho-D-ribosyl)glycinamide → ADP + N2-Formyl-N1-(5-phospho-D-ribosyl)glycinamide + H+ + phosphate in the cytosol. GAR transformylase-T (EC 2.1.2.-), encoded by SA63_RS17795 or WP_000173431.1.
- ATP + Inosine → ADP + H+ + IMP in the cytosol. Insosine Kinase (EC 2.7.1.73), encoded by SA63_RS05055.

Genes: SA63_RS15185, WP_000423763.1, 1265619.3.2637_12.peg, 1265619.3.1001_15.peg, 1265619.3.2507_3.peg, SA63_RS17795, WP_000173431.1, 1265619.3.418.peg, SA63_RS05055, 1265619.3.2638.peg, 1265619.3.2508_8.peg, 1265619.3.2523_10.peg, 1265619.3.4366_5_6.peg